2702.166 (emmamglass/Gardnerella_Pangenome): Thiamine metabolism
Organism: Gardnerella vaginalis
7 reactions and 5 genes.
The model file names no subsystems; reactions are grouped by the subsystem or pathway that their identifiers have in BiGG, VMH, KEGG or MetaCyc, so a group may be only a fragment of its pathway.
The model names genes by KEGG entries, such as gvh:HMPREF9231_0569. These are probably homologs, not this organism's own genes.

- Toxopyrimidine + 4-Methyl-5--2-hydroxyethyl-thiazole → Thiamin + H2O in the cytosol. Thiamin Hydrolase (EC 3.5.99.2), encoded by gvh:HMPREF9231_0569.
- ATP + Thiamin ⇌ AMP + TPP + H+ in the cytosol. Thiamine Pyrophosphokinase (EC 2.7.6.2), encoded by gvg:HMPREF0421_21167.
- H2O + TPP ⇌ Phosphate + H+ + Thiamine phosphate in the cytosol. Thiamin Diphosphate Phosphohydrolase (EC 3.6.1.15), encoded by psuu:Psuf_007680.
- Thiamine phosphate + H2O → Phosphate + H+ + Thiamin in the cytosol. Rxnqt-4191.D (EC 3.1.3.-, 3.1.3.100, 3.1.3.2), encoded by psuu:Psuf_007680.
- ATP + Toxopyrimidine ⇌ ADP + H+ + 4-Amino-5-phosphomethyl-2-methylpyrimidine in the cytosol. Hydroxymethylpyrimidine Kinase (Phosphorylating) (EC 2.7.1.49), encoded by gvg:HMPREF0421_20209.
- 4-Amino-5-phosphomethyl-2-methylpyrimidine + ATP ⇌ 4-Amino-2-methyl-5-diphosphomethylpyrimidine + ADP in the cytosol. Hydroxymethylpyrimidine Phosphokinase (EC 2.7.4.7), encoded by gvg:HMPREF0421_20209.
- ATP + 4-Methyl-5--2-hydroxyethyl-thiazole ⇌ 4-Methyl-5--2-phosphoethyl-thiazole + ADP + H+ in the cytosol. Hydroxyethylthiazole Kinase (EC 2.7.1.50), encoded by gvh:HMPREF9231_0090.

Genes: gvh:HMPREF9231_0569, gvg:HMPREF0421_20209, gvg:HMPREF0421_21167, gvh:HMPREF9231_0090, psuu:Psuf_007680